Pentose and glucuronate interconversions in an organism or community that the file does not name
Subsystem of B. fragilis ATCC 25285 (complicatedZ/CGP), a genome-scale metabolic model of an organism or community that the file does not name. It holds 11 reactions and 10 genes.
The model file names no subsystems; reactions are grouped by the subsystem or pathway that their identifiers have in BiGG, VMH, KEGG or MetaCyc, so a group may be only a fragment of its pathway.

1. UDP-glucose:NAD+ 6-oxidoreductase (rxn00211_c0), EC 1.1.1.22
   H2O + 2 NAD + UDP-glucose ⇌ 2 NADH + 3 H+ + UDPglucuronate  (cytosol)
   Genes: IDFEBDIA_01479 or IDFEBDIA_01835

2. 5-Dehydro-4-deoxy-D-glucuronate ketol-isomerase (rxn03043_c0), EC 5.3.1.17
   5-Dehydro-4-deoxy-D-glucuronate ⇌ 2,5-Diketo-3-deoxy-D-gluconate  (cytosol)
   Genes: IDFEBDIA_00079

3. 2-Dehydro-3-deoxy-D-gluconate:NAD+ 5-oxidoreductase (rxn01124_c0), EC 1.1.1.125, 1.1.1.127
   NAD + 2-keto-3-deoxygluconate ⇌ NADH + H+ + 2,5-Diketo-3-deoxy-D-gluconate  (cytosol)
   Genes: IDFEBDIA_00080

4. D-Mannonate:NAD+ 5-oxidoreductase (rxn01775_c0), EC 1.1.1.57
   NAD + D-Mannonate ⇌ NADH + H+ + D-Fructuronate  (cytosol)
   Genes: IDFEBDIA_00134

5. D-glucuronate aldose-ketose-isomerase (rxn01080_c0), EC 5.3.1.12
   Glucuronate ⇌ D-Fructuronate  (cytosol)
   Genes: IDFEBDIA_02336

6. L-Arabitol:NADP+ 1-oxidoreductase (rxn01291_c0), EC 1.1.1.21
   NADP + L-Lyxitol ⇌ NADPH + H+ + L-Arabinose  (cytosol)
   Genes: IDFEBDIA_02061

7. D-mannonate hydro-lyase (rxn03885_c0), EC 4.2.1.8
   D-Mannonate → H2O + 2-keto-3-deoxygluconate  (cytosol)
   Genes: IDFEBDIA_00133

8. D-xylose aldose-ketose-isomerase (rxn01044_c0), EC 5.3.1.5
   Xylose ⇌ D-Lyxulose  (cytosol)
   Genes: IDFEBDIA_02305

9. ATP:D-xylulose 5-phosphotransferase (rxn01199_c0), EC 2.7.1.17
   ATP + D-Lyxulose → ADP + H+ + D-Xylulose5-phosphate  (cytosol)
   Genes: IDFEBDIA_02304

10. D-Galacturonate aldose-ketose-isomerase (rxn01457_c0), EC 5.3.1.12
   D-Galacturonate ⇌ D-Tagaturonate  (cytosol)
   Genes: IDFEBDIA_02336

11. D-Galacturonate aldose-ketose-isomerase (rxn15293_c0), EC 5.3.1.12
   galacturonate ⇌ D-Tagaturonate  (cytosol)
   Genes: IDFEBDIA_02336

Genes: IDFEBDIA_01479, IDFEBDIA_01835, IDFEBDIA_00079, IDFEBDIA_00080, IDFEBDIA_00134, IDFEBDIA_02061, IDFEBDIA_00133, IDFEBDIA_02304, IDFEBDIA_02305, IDFEBDIA_02336